Valine, leucine and isoleucine degradation in an organism or community that the file does not name
Subsystem of Annotated_Hydrocow_Kbase (AzizBenA/iABA974_SoF1_GEM), a genome-scale metabolic model of an organism or community that the file does not name. It holds 22 reactions and 55 genes.
The model file names no subsystems; reactions are grouped by the subsystem or pathway that their identifiers have in BiGG, VMH, KEGG or MetaCyc, so a group may be only a fragment of its pathway.

1. Propanoyl-CoA:carbon-dioxide ligase (ADP-forming), EC 6.4.1.3
   ATP + Propionyl-CoA + H2CO3 → ADP + Phosphate + H+ + D-methylmalonyl-CoA  (cytosol)
   Genes: Annotated_genome.CDS.1632 and Annotated_genome.CDS.3766

2. Methylmalonyl-CoA epimerase, EC 5.1.99.1
   L-methylmalonyl-CoA ⇌ D-methylmalonyl-CoA  (cytosol)
   Genes: Annotated_genome.CDS.3023

3. (2S,3S)-3-hydroxy-2-methylbutanoyl-CoA:NAD+ oxidoreductase, EC 1.1.1.35, 1.1.1.178
   NAD + 2-methyl-3-hydroxy-butyryl-CoA ⇌ NADH + H+ + 2-Methylacetoacetyl-CoA  (cytosol)
   Genes: Annotated_genome.CDS.2196 and Annotated_genome.CDS.403 and Annotated_genome.CDS.3186 and Annotated_genome.CDS.1597 and Annotated_genome.CDS.1245 and Annotated_genome.CDS.167 and Annotated_genome.CDS.2162 and Annotated_genome.CDS.2197

4. acetyl-CoA:propanoyl-CoA 2-C-acetyltransferase, EC 2.3.1.9, 2.3.1.16
   Acetyl-CoA + Propionyl-CoA ⇌ CoA + 2-Methylacetoacetyl-CoA  (cytosol)
   Genes: (Annotated_genome.CDS.955 and Annotated_genome.CDS.2437 and Annotated_genome.CDS.1650 and Annotated_genome.CDS.2496 and Annotated_genome.CDS.3917 and Annotated_genome.CDS.1599 and Annotated_genome.CDS.2506 and Annotated_genome.CDS.3974 and Annotated_genome.CDS.2160 and Annotated_genome.CDS.2192 and Annotated_genome.CDS.1446) or Annotated_genome.CDS.3491

5. (S)-3-Hydroxy-3-methylglutaryl-CoA hydro-lyase (trans-3-methylglutaconyl-CoA-forming), EC 4.2.1.18
   HMG-CoA ⇌ H2O + 3-Methylglutaconyl-CoA  (cytosol)
   Genes: Annotated_genome.CDS.585

6. L-Isoleucine:2-oxoglutarate aminotransferase, EC 2.6.1.42
   2-Oxoglutarate + L-Isoleucine ⇌ L-Glutamate + 3MOP  (cytosol)
   Genes: Annotated_genome.CDS.4545

7. L-Valine:2-oxoglutarate aminotransferase, EC 2.6.1.42, 2.6.1.6
   2-Oxoglutarate + L-Valine ⇌ L-Glutamate + 3-Methyl-2-oxobutanoate  (cytosol)
   Genes: Annotated_genome.CDS.4545

8. L-Leucine:2-oxoglutarate aminotransferase, EC 2.6.1.42, 2.6.1.67, 2.6.1.6
   2-Oxoglutarate + L-Leucine ⇌ L-Glutamate + 4MOP  (cytosol)
   Genes: Annotated_genome.CDS.4545

9. rxn07432, EC 1.2.4.4
   TPP + H+ + 4MOP → CO2 + 3-Methyl-1-hydroxybutyl-TPP  (cytosol)
   Genes: Annotated_genome.CDS.3606

10. rxn07433, EC 1.2.4.4
   Lipoamide + 3-Methyl-1-hydroxybutyl-TPP ⇌ TPP + S-(3-Methylbutanoyl)-dihydrolipoamide-E  (cytosol)
   Genes: Annotated_genome.CDS.3606

11. rxn07431, EC 1.2.4.4
   Lipoamide + 2-Methyl-1-hydroxypropyl-TPP ⇌ TPP + S-(2-Methylpropionyl)-dihydrolipoamide  (cytosol)
   Genes: Annotated_genome.CDS.3606

12. rxn07434, EC 1.2.4.4
   TPP + H+ + 3MOP → CO2 + 2-Methyl-1-hydroxybutyl-TPP  (cytosol)
   Genes: Annotated_genome.CDS.3606

13. rxn07435, EC 1.2.4.4
   Lipoamide + 2-Methyl-1-hydroxybutyl-TPP ⇌ TPP + S-(2-Methylbutanoyl)-dihydrolipoamide-E  (cytosol)
   Genes: Annotated_genome.CDS.3606

14. rxn07430, EC 1.2.4.4
   TPP + H+ + 3-Methyl-2-oxobutanoate → CO2 + 2-Methyl-1-hydroxypropyl-TPP  (cytosol)
   Genes: Annotated_genome.CDS.3606

15. (S)-3-Hydroxyisobutyryl-CoA hydro-lyase, EC 4.2.1.17
   H2O + Methacrylyl-CoA ⇌ (S)-3-Hydroxyisobutyryl-CoA  (cytosol)
   Genes: Annotated_genome.CDS.403 and Annotated_genome.CDS.3028 and Annotated_genome.CDS.1762 and Annotated_genome.CDS.3915 and Annotated_genome.CDS.4034 and Annotated_genome.CDS.3583 and Annotated_genome.CDS.4286 and Annotated_genome.CDS.3648 and Annotated_genome.CDS.2200 and Annotated_genome.CDS.3898 and Annotated_genome.CDS.1589 and Annotated_genome.CDS.4054 and Annotated_genome.CDS.4317 and Annotated_genome.CDS.1597 and Annotated_genome.CDS.1649 and Annotated_genome.CDS.2162 and Annotated_genome.CDS.4130 and Annotated_genome.CDS.3331 and Annotated_genome.CDS.2383 and Annotated_genome.CDS.3594 and Annotated_genome.CDS.4483 and Annotated_genome.CDS.3831

16. (S)-3-Hydroxyisobutyryl-CoA hydrolase, EC 3.1.2.4
   H2O + (S)-3-Hydroxyisobutyryl-CoA → CoA + H+ + 3-Hydroxyisobutyrate  (cytosol)
   Genes: Annotated_genome.CDS.3178

17. (2S,3S)-3-Hydroxy-2-methylbutanoyl-CoA hydro-liase, EC 4.2.1.17
   2-methyl-3-hydroxy-butyryl-CoA ⇌ H2O + Tiglyl-CoA  (cytosol)
   Genes: Annotated_genome.CDS.403 and Annotated_genome.CDS.3028 and Annotated_genome.CDS.1762 and Annotated_genome.CDS.3915 and Annotated_genome.CDS.4034 and Annotated_genome.CDS.3583 and Annotated_genome.CDS.4286 and Annotated_genome.CDS.3648 and Annotated_genome.CDS.2200 and Annotated_genome.CDS.3898 and Annotated_genome.CDS.1589 and Annotated_genome.CDS.4054 and Annotated_genome.CDS.4317 and Annotated_genome.CDS.1597 and Annotated_genome.CDS.1649 and Annotated_genome.CDS.2162 and Annotated_genome.CDS.4130 and Annotated_genome.CDS.3331 and Annotated_genome.CDS.2383 and Annotated_genome.CDS.3594 and Annotated_genome.CDS.4483 and Annotated_genome.CDS.3831

18. Branched-chain acyl-CoA dehydrogenase, EC 1.3.99.12
   FADH2 + Tiglyl-CoA → FAD + H+ + 2-Methylbutyryl-CoA  (cytosol)
   Genes: Annotated_genome.CDS.482

19. 3-Methylbutanoyl-CoA:(acceptor) 2,3-oxidoreductase, EC 1.3.99.10, 1.3.99.3, 1.3.8.4
   FADH2 + Dimethylacryloyl-CoA → FAD + H+ + Isovaleryl-CoA  (cytosol)
   Genes: Annotated_genome.CDS.2757

20. L-Alanine:3-oxopropanoate aminotransferase, EC 2.6.1.18
   L-Alanine + 3-Oxo-2-methylpropanoate ⇌ Pyruvate + L-3-Amino-isobutyrate  (cytosol)
   Genes: Annotated_genome.CDS.2037 and Annotated_genome.CDS.757 and Annotated_genome.CDS.2127

21. (R)-Methylmalonyl-CoA CoA-carbonylmutase, EC 5.4.99.2
   Succinyl-CoA → L-methylmalonyl-CoA  (cytosol)
   Genes: Annotated_genome.CDS.3772 and Annotated_genome.CDS.3771

22. 3-Methylcrotonoyl-CoA:carbon-dioxide ligase (ADP-forming), EC 6.4.1.4
   ATP + H2CO3 + Dimethylacryloyl-CoA → ADP + Phosphate + H+ + 3-Methylglutaconyl-CoA  (cytosol)
   Genes: Annotated_genome.CDS.586 or Annotated_genome.CDS.584

Genes: Annotated_genome.CDS.3606, Annotated_genome.CDS.3178, Annotated_genome.CDS.482, Annotated_genome.CDS.1632, Annotated_genome.CDS.3766, Annotated_genome.CDS.2196, Annotated_genome.CDS.403, Annotated_genome.CDS.3186, Annotated_genome.CDS.1597, Annotated_genome.CDS.1245, Annotated_genome.CDS.167, Annotated_genome.CDS.2162, Annotated_genome.CDS.2197, Annotated_genome.CDS.585, Annotated_genome.CDS.4545, Annotated_genome.CDS.3028, Annotated_genome.CDS.1762, Annotated_genome.CDS.3915, Annotated_genome.CDS.4034, Annotated_genome.CDS.3583, Annotated_genome.CDS.4286, Annotated_genome.CDS.3648, Annotated_genome.CDS.2200, Annotated_genome.CDS.3898, Annotated_genome.CDS.1589, Annotated_genome.CDS.4054, Annotated_genome.CDS.4317, Annotated_genome.CDS.1649, Annotated_genome.CDS.4130, Annotated_genome.CDS.3331, Annotated_genome.CDS.2383, Annotated_genome.CDS.3594, Annotated_genome.CDS.4483, Annotated_genome.CDS.3831, Annotated_genome.CDS.3023, Annotated_genome.CDS.2757, Annotated_genome.CDS.2037, Annotated_genome.CDS.757, Annotated_genome.CDS.2127, Annotated_genome.CDS.3772, Annotated_genome.CDS.3771, Annotated_genome.CDS.586, Annotated_genome.CDS.584, Annotated_genome.CDS.955, Annotated_genome.CDS.2437, Annotated_genome.CDS.1650, Annotated_genome.CDS.2496, Annotated_genome.CDS.3917, Annotated_genome.CDS.1599, Annotated_genome.CDS.2506, Annotated_genome.CDS.3974, Annotated_genome.CDS.2160, Annotated_genome.CDS.2192, Annotated_genome.CDS.1446, Annotated_genome.CDS.3491